KBase model GCF_000982825.1: Methane metabolism
Organism: Cronobacter sakazakii
3 reactions and 5 genes.
The model file names no subsystems; reactions are grouped by the subsystem or pathway that their identifiers have in BiGG, VMH, KEGG or MetaCyc, so a group may be only a fragment of its pathway.

1. ATP:D-fructose-6-phosphate 1-phosphotransferase (rxn00545_c0), EC 2.7.1.11
   ATP + D-fructose-6-phosphate <-> ADP + H+ + D-fructose-1,6-bisphosphate  (cytosol)
   Genes: CSK29544_RS16825 or CSK29544_RS05230
   KEGG R00756

2. D-Fructose-1,6-bisphosphate 1-phosphohydrolase (rxn00549_c0), EC 3.1.3.11
   H2O + D-fructose-1,6-bisphosphate -> Phosphate + D-fructose-6-phosphate  (cytosol)
   Genes: CSK29544_RS03900
   KEGG R00762

3. D-fructose-1,6-bisphosphate D-glyceraldehyde-3-phosphate-lyase (glycerone-phosphate-forming) (rxn00786_c0), EC 4.1.2.13
   D-fructose-1,6-bisphosphate <-> Glycerone-phosphate + Glyceraldehyde3-phosphate  (cytosol)
   Genes: CSK29544_RS08280 or CSK29544_RS12125
   KEGG R01068

Genes: CSK29544_RS16825, CSK29544_RS05230, CSK29544_RS03900, CSK29544_RS08280, CSK29544_RS12125